# Carbon metabolism - Cyclobacterium amurskyense
KEGG pathway camu01200
Organism: Cyclobacterium amurskyense (Prokaryotes > Bacteria > Bacteroidota > Cyclobacterium)
Derived from the reference map by orthology, which does not show that the pathway is active here.
Only part of this genome's gene assignments is listed here.
Class: Pathway map

Carbon metabolism is the most basic aspect of life. This map presents an overall view of central carbon metabolism, where the number of carbons is shown for each compound denoted by a circle, excluding a cofactor (CoA, CoM, THF, or THMPT) that is replaced by an asterisk. The map contains carbon utilization pathways of glycolysis (map00010), pentose phosphate pathway (map00030), and citrate cycle (map00020), and six known carbon fixation pathways (map00710 and map00720) as well as some pathways of methane metabolism (map00680). The six carbon fixation pathways are: (1) reductive pentose phosphate cycle (Calvin cycle) in plants and cyanobacteria that perform oxygenic photosynthesis, (2) reductive citrate cycle in photosynthetic green sulfur bacteria and some chemolithoautotrophs, (3) 3-hydroxypropionate bi-cycle in photosynthetic green nonsulfur bacteria, two variants of 4-hydroxybutyrate pathways in Crenarchaeota called (4) hydroxypropionate-hydroxybutyrate cycle and (5) dicarboxylate-hydroxybutyrate cycle, and (6) reductive acetyl-CoA pathway in methanogenic bacteria.

Glycolysis (Embden-Meyerhof pathway), glucose => pyruvate (module M00001, complete in this genome)
Step 1: alpha-D-Glucose => alpha-D-Glucose 6-phosphate. ATP + alpha-D-Glucose <=> ADP + alpha-D-Glucose 6-phosphate (R01786, EC 2.7.1.2). Catalysed by glucokinase: CA2015_0251, CA2015_2001, CA2015_3893.
Step 2: alpha-D-Glucose 6-phosphate <=> D-Fructose 6-phosphate (R13199, EC 5.3.1.9). Catalysed by glucose-6-phosphate isomerase: CA2015_0282.
Step 3: D-Fructose 6-phosphate => D-Fructose 1,6-bisphosphate. ATP + D-Fructose 6-phosphate <=> ADP + D-Fructose 1,6-bisphosphate (R00756, EC 2.7.1.11). Catalysed by 6-phosphofructokinase 1: CA2015_0472, CA2015_3650.
Step 4: D-Fructose 1,6-bisphosphate <=> Glycerone phosphate + D-Glyceraldehyde 3-phosphate. Reaction R01068.
Step 5: Glycerone phosphate <=> D-Glyceraldehyde 3-phosphate. D-Glyceraldehyde 3-phosphate <=> Glycerone phosphate (R01015, EC 5.3.1.1). Catalysed by triosephosphate isomerase (TIM): CA2015_1226.
Step 6: D-Glyceraldehyde 3-phosphate <=> 3-Phospho-D-glyceroyl phosphate. D-Glyceraldehyde 3-phosphate + Orthophosphate + NAD+ <=> 3-Phospho-D-glyceroyl phosphate + NADH + H+ (R01061, EC 1.2.1.12). Catalysed by glyceraldehyde 3-phosphate dehydrogenase (phosphorylating): CA2015_4466.
Step 7: 3-Phospho-D-glyceroyl phosphate <=> 3-Phospho-D-glycerate. ATP + 3-Phospho-D-glycerate <=> ADP + 3-Phospho-D-glyceroyl phosphate (R01512, EC 2.7.2.3). Catalysed by phosphoglycerate kinase: CA2015_0565.
Step 8: 3-Phospho-D-glycerate <=> 2-Phospho-D-glycerate. Reaction R01518.
Step 9: 2-Phospho-D-glycerate <=> Phosphoenolpyruvate. 2-Phospho-D-glycerate <=> Phosphoenolpyruvate + H2O (R00658, EC 4.2.1.11). Catalysed by enolase 1/2/3: CA2015_2547.
Step 10: Phosphoenolpyruvate => Pyruvate. ATP + Pyruvate <=> ADP + Phosphoenolpyruvate (R00200, EC 2.7.1.40). Catalysed by pyruvate kinase: CA2015_0480, CA2015_3205.

Citrate cycle (TCA cycle, Krebs cycle) (module M00009, complete in this genome)
Step 1: Acetyl-CoA + Oxaloacetate <=> Citrate. Citrate + CoA <=> Acetyl-CoA + H2O + Oxaloacetate (R00351, EC 2.3.3.1). Catalysed by citrate synthase: CA2015_4533.
Step 2: Citrate => Isocitrate. Citrate <=> cis-Aconitate + H2O (R01325, EC 4.2.1.3). Catalysed by aconitate hydratase: CA2015_0100, CA2015_0238. Then: Isocitrate <=> cis-Aconitate + H2O (R01900, EC 4.2.1.3). Catalysed by aconitate hydratase: CA2015_0100, CA2015_0238. Alternatively: Citrate <=> Isocitrate (R01324, EC 4.2.1.3). Catalysed by aconitate hydratase: CA2015_0100, CA2015_0238.
Step 3: Isocitrate => 2-Oxoglutarate. Isocitrate + NADP+ <=> Oxalosuccinate + NADPH + H+ (R01899, EC 1.1.1.42). Catalysed by isocitrate dehydrogenase: CA2015_0371, CA2015_1794. Then: Oxalosuccinate <=> 2-Oxoglutarate + CO2 (R00268, EC 1.1.1.42). Catalysed by isocitrate dehydrogenase: CA2015_0371, CA2015_1794. Alternatively: Isocitrate + NADP+ <=> 2-Oxoglutarate + CO2 + NADPH + H+ (R00267, EC 1.1.1.42). Catalysed by isocitrate dehydrogenase: CA2015_0371, CA2015_1794.
Step 4: 2-Oxoglutarate + Enzyme N6-(lipoyl)lysine => [Dihydrolipoyllysine-residue succinyltransferase] S-succinyldihydrolipoyllysine. 2-Oxoglutarate + Thiamin diphosphate <=> 3-Carboxy-1-hydroxypropyl-ThPP + CO2 (R00621, EC 1.2.4.2). Catalysed by 2-oxoglutarate dehydrogenase E1 component: CA2015_2429. Then: 3-Carboxy-1-hydroxypropyl-ThPP + Enzyme N6-(lipoyl)lysine <=> [Dihydrolipoyllysine-residue succinyltransferase] S-succinyldihydrolipoyllysine + Thiamin diphosphate (R03316, EC 1.2.4.2). Catalysed by 2-oxoglutarate dehydrogenase E1 component: CA2015_2429. Alternatively: 2-Oxoglutarate + Enzyme N6-(lipoyl)lysine <=> [Dihydrolipoyllysine-residue succinyltransferase] S-succinyldihydrolipoyllysine + CO2 (R01700, EC 1.2.4.2). Catalysed by 2-oxoglutarate dehydrogenase E1 component: CA2015_2429.
Step 5: [Dihydrolipoyllysine-residue succinyltransferase] S-succinyldihydrolipoyllysine => Succinyl-CoA + Enzyme N6-(dihydrolipoyl)lysine. Succinyl-CoA + Enzyme N6-(dihydrolipoyl)lysine <=> CoA + [Dihydrolipoyllysine-residue succinyltransferase] S-succinyldihydrolipoyllysine (R02570, EC 2.3.1.61). Catalysed by 2-oxoglutarate dehydrogenase E2 component (dihydrolipoamide succinyltransferase): CA2015_2428, CA2015_2965.
Step 6: Enzyme N6-(dihydrolipoyl)lysine => Enzyme N6-(lipoyl)lysine. Enzyme N6-(dihydrolipoyl)lysine + NAD+ <=> Enzyme N6-(lipoyl)lysine + NADH + H+ (R07618, EC 1.8.1.4). Catalysed by dihydrolipoyl dehydrogenase: CA2015_2427, CA2015_3125.
* Alternative to steps 4-5: 2-Oxoglutarate <=> Succinyl-CoA. 2 Reduced ferredoxin + Succinyl-CoA + CO2 + 2 H+ <=> 2 Oxidized ferredoxin + 2-Oxoglutarate + CoA (R01197, EC 1.2.7.11, 1.2.7.3). Catalysed by 2-oxoglutarate/2-oxoacid ferredoxin oxidoreductase subunit alpha: CA2015_0080; 2-oxoglutarate/2-oxoacid ferredoxin oxidoreductase subunit beta: CA2015_0081.
Step 7: Succinyl-CoA <=> Succinate. ATP + Succinate + CoA <=> ADP + Orthophosphate + Succinyl-CoA (R00405, EC 6.2.1.5). Catalysed by succinyl-CoA synthetase alpha subunit: CA2015_0012; succinyl-CoA synthetase beta subunit: CA2015_4459.
Step 8: Succinate <=> Fumarate. Quinone + Succinate <=> Hydroquinone + Fumarate (R02164, EC 1.3.5.1). Catalysed by succinate dehydrogenase flavoprotein subunit: CA2015_0806, CA2015_2640; succinate dehydrogenase iron-sulfur subunit: CA2015_0805, CA2015_2639; succinate dehydrogenase cytochrome b subunit: CA2015_0807.
Step 9: Fumarate <=> (S)-Malate. (S)-Malate <=> Fumarate + H2O (R01082, EC 4.2.1.2). Catalysed by fumarate hydratase, class II: CA2015_0938.
Step 10: (S)-Malate <=> Oxaloacetate. (S)-Malate + NAD+ <=> Oxaloacetate + NADH + H+ (R00342, EC 1.1.1.37). Catalysed by malate dehydrogenase: CA2015_2326.

Reductive citrate cycle (Arnon-Buchanan cycle) (module M00173, partly present)
Step 1: Acetyl-CoA <=> Pyruvate. 2 Reduced ferredoxin + Acetyl-CoA + CO2 + 2 H+ <=> 2 Oxidized ferredoxin + Pyruvate + CoA (R01196, EC 1.2.7.11). Catalysed by 2-oxoglutarate/2-oxoacid ferredoxin oxidoreductase subunit alpha: CA2015_0080; 2-oxoglutarate/2-oxoacid ferredoxin oxidoreductase subunit beta: CA2015_0081.
Step 2: Pyruvate => Phosphoenolpyruvate. Reaction R00199 or R00206.
Step 3: Phosphoenolpyruvate => Oxaloacetate. Orthophosphate + Oxaloacetate <=> H2O + Phosphoenolpyruvate + CO2 (R00345, EC 4.1.1.31). Catalysed by phosphoenolpyruvate carboxylase: CA2015_2804.
Step 4: Oxaloacetate <=> (S)-Malate. Reaction R00342 (CA2015_2326), as in step 10 of module M00009.
Step 5: (S)-Malate <=> Fumarate. Reaction R01082 (CA2015_0938), as in step 9 of module M00009.
Step 6: Fumarate <=> Succinate. Reaction R02164 (CA2015_0806, CA2015_2640, CA2015_0805, CA2015_2639, CA2015_0807), as in step 8 of module M00009.
Step 7: Succinate <=> Succinyl-CoA. Reaction R00405 (CA2015_0012, CA2015_4459), as in step 7 of module M00009.
Step 8: Succinyl-CoA <=> 2-Oxoglutarate. Reaction R01197 (CA2015_0080, CA2015_0081), as in the alternative to steps 4-5 of module M00009.
Step 9: 2-Oxoglutarate <=> Isocitrate. Reaction R00267 (CA2015_0371, CA2015_1794), as in step 3 of module M00009.
Step 10: Isocitrate => cis-Aconitate. Reaction R01900 (CA2015_0100, CA2015_0238), as in step 2 of module M00009.
Step 11: cis-Aconitate => Citrate. Reaction R01325 (CA2015_0100, CA2015_0238), as in step 2 of module M00009.
Step 12: Citrate => (3S)-Citryl-CoA. Reaction R01322.
Step 13: (3S)-Citryl-CoA => Oxaloacetate + Acetyl-CoA. Reaction R00354.

Glycine cleavage system (module M00621, partly present)
Step 1: Glycine + Lipoylprotein => [Protein]-S8-aminomethyldihydrolipoyllysine + CO2. Reaction R03425.
Step 2: [Protein]-S8-aminomethyldihydrolipoyllysine + Tetrahydrofolate <=> Dihydrolipoylprotein + 5,10-Methylenetetrahydrofolate + Ammonia (R04125, EC 2.1.2.10). Catalysed by glycine cleavage system T protein (aminomethyltransferase): CA2015_2711.
Step 3: Dihydrolipoylprotein => Lipoylprotein. Dihydrolipoylprotein + NAD+ <=> Lipoylprotein + NADH + H+ (R03815, EC 1.8.1.4). Catalysed by dihydrolipoyl dehydrogenase: CA2015_2427, CA2015_3125.
Step 4: From the substrate of step 2: Glycine + Tetrahydrofolate => Ammonia + 5,10-Methylenetetrahydrofolate. Glycine + Tetrahydrofolate + NAD+ <=> 5,10-Methylenetetrahydrofolate + Ammonia + CO2 + NADH + H+ (R01221, EC 1.4.1.27). Catalysed by dihydrolipoyl dehydrogenase: CA2015_2427, CA2015_3125; glycine cleavage system T protein (aminomethyltransferase): CA2015_2711.

Further reactions
* Acetyl-CoA => Malonyl-CoA. ATP + Acetyl-CoA + HCO3- <=> ADP + Orthophosphate + Malonyl-CoA (R00742, EC 6.4.1.2). Catalysed by acetyl-CoA carboxylase biotin carboxyl carrier protein: CA2015_0890.
* Crotonoyl-CoA <=> (S)-3-Hydroxybutanoyl-CoA. (S)-3-Hydroxybutanoyl-CoA <=> Crotonoyl-CoA + H2O (R03026, EC 4.2.1.150). Catalysed by short-chain-enoyl-CoA hydratase: CA2015_0372.
* Acetoacetyl-CoA <=> Acetyl-CoA. 2 Acetyl-CoA <=> CoA + Acetoacetyl-CoA (R00238, EC 2.3.1.9). Catalysed by acetyl-CoA C-acetyltransferase: CA2015_2616.
* D-Fructose 1,6-bisphosphate => D-Fructose 6-phosphate. D-Fructose 1,6-bisphosphate + H2O <=> D-Fructose 6-phosphate + Orthophosphate (R00762, EC 3.1.3.11). Catalysed by fructose-1,6-bisphosphatase I: CA2015_1740.
* D-Glucono-1,5-lactone 6-phosphate => 6-Phospho-D-gluconate. D-Glucono-1,5-lactone 6-phosphate + H2O <=> 6-Phospho-D-gluconate (R02035, EC 3.1.1.31). Catalysed by 6-phosphogluconolactonase: CA2015_2796.
* Propanoyl-CoA => Propenoyl-CoA. Propanoyl-CoA + Oxygen <=> Propenoyl-CoA + Hydrogen peroxide (R12356, EC 1.3.3.6). Catalysed by acyl-CoA oxidase: CA2015_3889.
* Oxaloacetate => Phosphoenolpyruvate. ATP + Oxaloacetate <=> ADP + Phosphoenolpyruvate + CO2 (R00341, EC 4.1.1.49). Catalysed by phosphoenolpyruvate carboxykinase (ATP): CA2015_4814.
* 3-Phospho-D-glycerate => 3-Phosphonooxypyruvate. 3-Phospho-D-glycerate + NAD+ <=> 3-Phosphonooxypyruvate + NADH + H+ (R01513, EC 1.1.1.95). Catalysed by D-3-phosphoglycerate dehydrogenase / 2-oxoglutarate reductase: CA2015_0921, CA2015_1163, CA2015_2970.
* 2-Oxoglutarate <=> L-Glutamate. L-Glutamate + NADP+ + H2O <=> 2-Oxoglutarate + Ammonia + NADPH + H+ (R00248, EC 1.4.1.3). Catalysed by glutamate dehydrogenase (NAD(P)+): CA2015_3405.
* Pyruvate => Acetyl-CoA. Pyruvate + CoA + NAD+ <=> Acetyl-CoA + CO2 + NADH + H+ (R00209, EC 1.2.1.104). Catalysed by pyruvate dehydrogenase E1 component subunit alpha: CA2015_2281; pyruvate dehydrogenase E1 component subunit beta: CA2015_0359; dihydrolipoyl dehydrogenase: CA2015_2427, CA2015_3125; pyruvate dehydrogenase E2 component (dihydrolipoyllysine-residue acetyltransferase): CA2015_0609.
* Butanoyl-CoA => Crotonoyl-CoA. Butanoyl-CoA + FAD <=> FADH2 + Crotonoyl-CoA (R01175, EC 1.3.3.6). Catalysed by acyl-CoA oxidase: CA2015_3889.
* 2-Oxoglutarate => Succinyl-CoA. 2-Oxoglutarate + CoA + NAD+ <=> Succinyl-CoA + CO2 + NADH + H+ (R08549, EC 1.2.1.105). Catalysed by 2-oxoglutarate dehydrogenase E1 component: CA2015_2429; dihydrolipoyl dehydrogenase: CA2015_2427, CA2015_3125; 2-oxoglutarate dehydrogenase E2 component (dihydrolipoamide succinyltransferase): CA2015_2428, CA2015_2965.
* alpha-D-Glucose 6-phosphate <=> beta-D-Fructose 6-phosphate (R02740, EC 5.3.1.9). Catalysed by glucose-6-phosphate isomerase: CA2015_0282.
* D-Glucono-1,5-lactone => D-Gluconic acid. D-Glucono-1,5-lactone + H2O <=> D-Gluconic acid (R01519, EC 3.1.1.17). Catalysed by gluconolactonase: CA2015_1062, CA2015_1927, CA2015_2388, CA2015_3883, CA2015_3990.

Modules complete in this genome
* Citrate cycle, first carbon oxidation, oxaloacetate => 2-oxoglutarate (M00010)
* Citrate cycle, second carbon oxidation, 2-oxoglutarate => oxaloacetate (M00011)
* Glycolysis, core module involving three-carbon compounds (M00002)
* Glycolysis (Embden-Meyerhof pathway), glucose => pyruvate (M00001)
* Citrate cycle (TCA cycle, Krebs cycle) (M00009)
* CAM (Crassulacean acid metabolism), dark (M00168)
* Pyruvate oxidation, pyruvate => acetyl-CoA (M00307)
